Cardiolipin Biosynthesis CL(11:0/i-21:0/i-21:0/25:0) (SMP0188884)

Organism: Homo sapiens
Category: Metabolite Pathway / Metabolic

Summary
Cardiolipin (CL) is an important component of the inner mitochondrial membrane where it constitutes about 20% of the total lipid composition. It is essential for the optimal function of numerous enzymes that are involved in mitochondrial energy metabolism (Wikipedia). Cardiolipin biosynthesis occurs mainly in the mitochondria, but there also exists an alternative synthesis route for CDP-diacylglycerol that takes place in the endoplasmic reticulum. This second route may supplement this pathway. All membrane-localized enzymes are coloured dark green in the image. First, dihydroxyacetone phosphate (or glycerone phosphate) from glycolysis is used by the cytosolic enzyme glycerol-3-phosphate dehydrogenase [NAD(+)] to synthesize sn-glycerol 3-phosphate. Second, the mitochondrial outer membrane enzyme glycerol-3-phosphate acyltransferase esterifies an acyl-group to the sn-1 position of sn-glycerol 3-phosphate to form 1-acyl-sn-glycerol 3-phosphate (lysophosphatidic acid or LPA). Third, the enzyme 1-acyl-sn-glycerol-3-phosphate acyltransferase converts LPA into phosphatidic acid (PA or 1,2-diacyl-sn-glycerol 3-phosphate) by esterifying an acyl-group to the sn-2 position of the glycerol backbone. PA is then transferred to the inner mitochondrial membrane to continue cardiolipin synthesis. Fourth, magnesium-dependent phosphatidate cytidylyltransferase catalyzes the conversion of PA into CDP-diacylglycerol. Fifth, CDP-diacylglycerol--glycerol-3-phosphate 3-phosphatidyltransferase synthesizes phosphatidylglycerophosphate (PGP). Sixth, phosphatidylglycerophosphatase and protein-tyrosine phosphatase dephosphorylates PGP to form phosphatidylglycerol (PG). Last, cardiolipin synthase catalyzes the synthesis of cardiolipin by transferring a phosphatidyl group from a second CDP-diacylglycerol to PG. It requires a divalent metal cation cofactor.

References
PMID 16678169, PMID 21173190, PMID 22409430, PMID 16460752, PMID 24549054, PMID 7772607, PMID 14702039, PMID 17974005